One subsystem of m9-EX_rib__D_e:8.33-EX_cytd_e:15.0Context_Model (extrevaro/e-merlin), a genome-scale metabolic model of Escherichia coli str. K-12 substr. MG1655: 39 reactions and 14 genes.
The model file names no subsystems; reactions are grouped by the subsystem or pathway that their identifiers have in BiGG, VMH, KEGG or MetaCyc, so a group may be only a fragment of its pathway.

- 3-Oxooctadecanoyl-CoA + CoA <=> Acetyl-CoA + Palmitoyl-CoA (n-C16:0CoA) in the cytosol. Acetyl-CoA acyltransferase (hexadecanoyl-CoA), (r), encoded by fadI [b2342] or fadA [b3845].
- 2 Acetyl-CoA <=> Acetoacetyl-CoA + CoA in the cytosol. Acetyl-CoA C-acetyltransferase (EC 2.3.1.9), encoded by atoB [b2224] or fadI [b2342] or fadA [b3845].
- Acetoacetyl-CoA + H+ + NADH <=> (S)-3-Hydroxybutanoyl-CoA + NAD+ in the cytosol. 3-hydroxyacyl-CoA dehydrogenase (acetoacetyl-CoA) (EC 1.1.1.35), encoded by fadJ [b2341] or fadB [b3846].
- (S)-3-Hydroxybutanoyl-CoA <=> Crotonoyl-CoA + H2O in the cytosol. 3-hydroxyacyl-CoA dehydratase (3-hydroxybutanoyl-CoA) (EC 4.2.1.150, 4.2.1.17, 4.2.1.55), encoded by fadJ [b2341] or fadB [b3846].
- FAD + Butanoyl-CoA <=> FADH2 + Crotonoyl-CoA in the cytosol. Acyl-CoA dehydrogenase (butanoyl-CoA) (EC 1.3.3.6, 1.3.8.1, 1.3.8.7), encoded by fadE [b0221].
- Acetyl-CoA + Butanoyl-CoA <=> 3-Oxohexanoyl-CoA + CoA in the cytosol. Acetyl-CoA C-acyltransferase (butanoyl-CoA) (r) (EC 2.3.1.16, 2.3.1.9), encoded by fadI [b2342] or fadA [b3845].
- 3-Oxohexanoyl-CoA + H+ + NADH <=> (S)-3-Hydroxyhexanoyl-CoA + NAD+ in the cytosol. 3-hydroxyacyl-CoA dehydrogenase (3-oxohexanoyl-CoA) (EC 1.1.1.211, 1.1.1.35), encoded by fadJ [b2341] or fadB [b3846].
- (S)-3-Hydroxyhexanoyl-CoA <=> H2O + Trans-Hex-2-enoyl-CoA in the cytosol. 3-hydroxyacyl-CoA dehydratase (3-hydroxyhexanoyl-CoA) (EC 4.2.1.17, 4.2.1.74), encoded by fadJ [b2341] or fadB [b3846].
- FAD + Hexanoyl-CoA (n-C6:0CoA) <=> FADH2 + Trans-Hex-2-enoyl-CoA in the cytosol. Acyl-CoA dehydrogenase (hexanoyl-CoA) (EC 1.3.99.3), encoded by fadE [b0221].
- Acetyl-CoA + Hexanoyl-CoA (n-C6:0CoA) <=> 3-Oxooctanoyl-CoA + CoA in the cytosol. Acetyl-CoA C-acyltransferase (hexanoyl-CoA) (r) (EC 2.3.1.9), encoded by fadI [b2342] or fadA [b3845].
- 3-Oxooctanoyl-CoA + H+ + NADH <=> (S)-3-Hydroxyoctanoyl-CoA + NAD+ in the cytosol. 3-hydroxyacyl-CoA dehydrogenase (3-oxooctanoyl-CoA) (EC 1.1.1.211, 1.1.1.35), encoded by fadJ [b2341] or fadB [b3846].
- (S)-3-Hydroxyoctanoyl-CoA <=> H2O + Trans-Oct-2-enoyl-CoA in the cytosol. 3-hydroxyacyl-CoA dehydratase (3-hydroxyoctanoyl-CoA) (EC 4.2.1.17, 4.2.1.74), encoded by fadJ [b2341] or fadB [b3846].
- FAD + Octanoyl-CoA (n-C8:0CoA) <=> FADH2 + Trans-Oct-2-enoyl-CoA in the cytosol. Acyl-CoA dehydrogenase (octanoyl-CoA) (EC 1.3.3.6, 1.3.8.7, 1.3.8.8), encoded by fadE [b0221].
- Acetyl-CoA + Octanoyl-CoA (n-C8:0CoA) <=> 3-Oxodecanoyl-CoA + CoA in the cytosol. Acetyl-CoA C-acyltransferase (octanoyl-CoA) (r) (EC 2.3.1.16, 2.3.1.9), encoded by fadI [b2342] or fadA [b3845].
- 3-Oxodecanoyl-CoA + H+ + NADH <=> (S)-3-Hydroxydecanoyl-CoA + NAD+ in the cytosol. 3-hydroxyacyl-CoA dehydrogenase (3-oxodecanoyl-CoA) (EC 1.1.1.211, 1.1.1.35), encoded by fadJ [b2341] or fadB [b3846].
- (S)-3-Hydroxydecanoyl-CoA <=> Trans-Dec-2-enoyl-CoA + H2O in the cytosol. 3-hydroxyacyl-CoA dehydratase (3-hydroxydecanoyl-CoA) (EC 4.2.1.17, 4.2.1.74), encoded by fadJ [b2341] or fadB [b3846].
- FAD + Decanoyl-CoA (n-C10:0CoA) <=> FADH2 + Trans-Dec-2-enoyl-CoA in the cytosol. Acyl-CoA dehydrogenase (decanoyl-CoA) (EC 1.3.99.3), encoded by fadE [b0221].
- Acetyl-CoA + Decanoyl-CoA (n-C10:0CoA) <=> 3-Oxododecanoyl-CoA + CoA in the cytosol. Acetyl-CoA C-acyltransferase (decanoyl-CoA) (r) (EC 2.3.1.9), encoded by fadI [b2342] or fadA [b3845].
- 3-Oxododecanoyl-CoA + H+ + NADH <=> (S)-3-Hydroxydodecanoyl-CoA + NAD+ in the cytosol. 3-hydroxyacyl-CoA dehydrogenase (3-oxododecanoyl-CoA) (EC 1.1.1.211, 1.1.1.35), encoded by fadJ [b2341] or fadB [b3846].
- (S)-3-Hydroxydodecanoyl-CoA <=> Trans-Dodec-2-enoyl-CoA + H2O in the cytosol. 3-hydroxyacyl-CoA dehydratase (3-hydroxydodecanoyl-CoA) (EC 4.2.1.17, 4.2.1.74), encoded by fadJ [b2341] or fadB [b3846].
- FAD + Dodecanoyl-CoA (n-C12:0CoA) <=> FADH2 + Trans-Dodec-2-enoyl-CoA in the cytosol. Acyl-CoA dehydrogenase (dodecanoyl-CoA) (EC 1.3.3.6, 1.3.8.7, 1.3.8.8), encoded by fadE [b0221].
- Acetyl-CoA + Dodecanoyl-CoA (n-C12:0CoA) <=> 3-Oxotetradecanoyl-CoA + CoA in the cytosol. Acetyl-CoA C-acyltransferase (dodecanoyl-CoA) (r) (EC 2.3.1.16, 2.3.1.9), encoded by fadI [b2342] or fadA [b3845].
- 3-Oxotetradecanoyl-CoA + H+ + NADH <=> (S)-3-Hydroxytetradecanoyl-CoA + NAD+ in the cytosol. 3-hydroxyacyl-CoA dehydrogenase (3-oxotetradecanoyl-CoA) (EC 1.1.1.211, 1.1.1.35), encoded by fadJ [b2341] or fadB [b3846].
- (S)-3-Hydroxytetradecanoyl-CoA <=> H2O + Trans-Tetradec-2-enoyl-CoA in the cytosol. 3-hydroxyacyl-CoA dehydratase (3-hydroxytetradecanoyl-CoA) (EC 4.2.1.17, 4.2.1.74), encoded by fadJ [b2341] or fadB [b3846].
- FAD + Tetradecanoyl-CoA (n-C14:0CoA) <=> FADH2 + Trans-Tetradec-2-enoyl-CoA in the cytosol. Acyl-CoA dehydrogenase (tetradecanoyl-CoA) (EC 1.3.3.6, 1.3.8.7, 1.3.8.8), encoded by fadE [b0221].
- Tetradecenoyl-CoA (n-C14:1CoA) <=> Trans-Tetradec-2-enoyl-CoA in the cytosol. 3-cis-2-trans-enoyl-CoA isomerase (EC 5.3.3.8), encoded by fadB [b3846].
- Acetyl-CoA + Tetradecanoyl-CoA (n-C14:0CoA) <=> 3-Oxohexadecanoyl-CoA + CoA in the cytosol. Acetyl-CoA C-acyltransferase (tetradecanoyl-CoA) (r) (EC 2.3.1.155, 2.3.1.16, 2.3.1.9), encoded by fadI [b2342] or fadA [b3845].
- 3-Oxohexadecanoyl-CoA + H+ + NADH <=> (S)-3-Hydroxyhexadecanoyl-CoA + NAD+ in the cytosol. 3-hydroxyacyl-CoA dehydrogenase (3-oxohexadecanoyl-CoA) (EC 1.1.1.211, 1.1.1.35), encoded by fadJ [b2341] or fadB [b3846].
- (S)-3-Hydroxyhexadecanoyl-CoA <=> H2O + Trans-Hexadec-2-enoyl-CoA in the cytosol. 3-hydroxyacyl-CoA dehydratase (3-hydroxyhexadecanoyl-CoA) (EC 4.2.1.17, 4.2.1.74), encoded by fadJ [b2341] or fadB [b3846].
- FAD + Palmitoyl-CoA (n-C16:0CoA) <=> FADH2 + Trans-Hexadec-2-enoyl-CoA in the cytosol. Acyl-CoA dehydrogenase (hexadecanoyl-CoA) (EC 1.3.3.6, 1.3.8.7, 1.3.8.8), encoded by fadE [b0221].
- Hexadecenoyl-CoA (n-C16:1CoA) <=> Trans-Hexadec-2-enoyl-CoA in the cytosol. 3-cis-2-trans-enoyl-CoA isomerase (EC 5.3.3.8), encoded by fadB [b3846].
- Acetyl-CoA + ATP C10H12N5O13P3 + Bicarbonate => ADP C10H12N5O10P2 + Malonyl CoA C24H33N7O19P3S + H+ + Phosphate in the cytosol. Acetyl-CoA carboxylase (EC 6.4.1.2), encoded by accA [b0185] and accD [b2316] and accB [b3255] and accC [b3256].
- Acyl carrier protein + Malonyl CoA C24H33N7O19P3S <=> CoA + Malonyl-[acyl-carrier protein] in the cytosol. Malonyl-CoA-ACP transacylase (EC 2.3.1.-, 2.3.1.0, 2.3.1.39), encoded by fabD [b1092] and acpP [b1094].
- Acetyl-ACP + Malonyl-[acyl-carrier protein] + H+ => Acyl carrier protein + Acetoacetyl-ACP + CO2 in the cytosol. Beta-ketoacyl-ACP synthase (EC 2.3.1.-, 2.3.1.179, 2.3.1.180), encoded by fabF [b1095] or fabB [b2323].
- Malonyl-[acyl-carrier protein] + H+ => Acetyl-ACP + CO2 in the cytosol. Malonyl-ACP decarboxylase (EC 2.3.1, 4.1.1.87), encoded by fabB [b2323].
- FAD + Stearoyl-CoA (n-C18:0CoA) <=> FADH2 + Trans-Octadec-2-enoyl-CoA in the cytosol. Acyl-CoA dehydrogenase (octadecanoyl-CoA), encoded by fadE [b0221].
- Octadecenoyl-CoA (n-C18:1CoA) <=> Trans-Octadec-2-enoyl-CoA in the cytosol. 3-cis-2-trans-enoyl-CoA isomerase (EC 5.3.3.8), encoded by fadB [b3846].
- (S)-3-Hydroxyoctadecanoyl-CoA <=> Trans-Octadec-2-enoyl-CoA + H2O in the cytosol. 3-hydroxyacyl-CoA dehydratase (3-hydroxyoctadecanoyl-CoA) (EC 4.2.1.134, 4.2.1.17), encoded by fadJ [b2341] or fadB [b3846].
- 3-Oxooctadecanoyl-CoA + H+ + NADH <=> (S)-3-Hydroxyoctadecanoyl-CoA + NAD+ in the cytosol. 3-hydroxyacyl-CoA dehydrogenase (3-oxooctadecanoyl-CoA), peroxisomal (EC 1.1.1.35), encoded by fadJ [b2341] or fadB [b3846].

Genes: atoB, fadI, fadA, accA, accD, accB, accC, fadE, fadB, fadJ, fabF, fabB, fabD, acpP

Subsystem: Membrane Lipid Metabolism